# Monobactam biosynthesis - Pseudomonas aeruginosa LES431
KEGG pathway pael00261
Organism: Pseudomonas aeruginosa LES431 (Prokaryotes > Bacteria > other Gammaproteobacteria > Pseudomonas)
The steps and any description are KEGG's general ones. This genome's genes are matched to them by orthology.
Class: Metabolism > Biosynthesis of other secondary metabolites

[Reactions]
- L-4-Hydroxyphenylglycine + L-Arginine + L-Serine => Nocardicin G. 5 ATP + 3 L-4-Hydroxyphenylglycine + L-Arginine + L-Serine + H2O <=> 5 AMP + 5 Diphosphate + Nocardicin G + L-4-Hydroxyphenylglycyl-L-arginine (R10880). Catalysed by MbtH protein: T223_14780.
- L-Aspartate => 4-Phospho-L-aspartate. ATP + L-Aspartate <=> ADP + 4-Phospho-L-aspartate (R00480, EC 2.7.2.4). Catalysed by aspartate kinase: T223_22555.
- Sulfate => Adenylyl sulfate. ATP + Sulfate <=> Diphosphate + Adenylyl sulfate (R00529, EC 2.7.7.4). Catalysed by bifunctional enzyme CysN/CysC: T223_24625; sulfate adenylyltransferase subunit 2: T223_24630.
- Pyruvate + L-Aspartate 4-semialdehyde => (2S,4S)-4-Hydroxy-2,3,4,5-tetrahydrodipicolinate. L-Aspartate 4-semialdehyde + Pyruvate <=> (2S,4S)-4-Hydroxy-2,3,4,5-tetrahydrodipicolinate + H2O (R10147, EC 4.3.3.7). Catalysed by 4-hydroxy-tetrahydrodipicolinate synthase: T223_01105, T223_03815, T223_17565, T223_22045.
- (2S,4S)-4-Hydroxy-2,3,4,5-tetrahydrodipicolinate => 2,3,4,5-Tetrahydrodipicolinate. 2,3,4,5-Tetrahydrodipicolinate + NAD+ + H2O <=> (2S,4S)-4-Hydroxy-2,3,4,5-tetrahydrodipicolinate + NADH + H+ (R04198, EC 1.17.1.8). Catalysed by 4-hydroxy-tetrahydrodipicolinate reductase: T223_26330.
- (2S,4S)-4-Hydroxy-2,3,4,5-tetrahydrodipicolinate => 2,3,4,5-Tetrahydrodipicolinate. 2,3,4,5-Tetrahydrodipicolinate + NADP+ + H2O <=> (2S,4S)-4-Hydroxy-2,3,4,5-tetrahydrodipicolinate + NADPH + H+ (R04199, EC 1.17.1.8). Catalysed by 4-hydroxy-tetrahydrodipicolinate reductase: T223_26330.

[Other genes on the map]
- T223_09795: aspartate-semialdehyde dehydrogenase [K00133; EC 1.2.1.11]
